Path2Models BMID000000140793: alpha-Linolenic acid metabolism
Organism: Methylibium petroleiphilum (strain PM1)
12 reactions and 21 genes.
The model assigns no subsystems; reactions are grouped by the KEGG pathway of their KEGG reaction, so a group may be only a fragment of its pathway. Arrows are two-way because the pipeline did not curate directions.

1. R07899 (MNXR17658_i), EC 2.3.1.16
   CoA + OPC4-3-ketoacyl-CoA ⇌ acetyl-CoA(4-) + jasmonoyl-CoA  (intracellular)
   Genes: Mpe_A0416 or Mpe_A0879 or MetaCyc_GHBE_888_MONOMER
   KEGG R07899

2. R07902 (MNXR60559_i), EC 3.1.2.20, 3.2.1.-
   H2O + jasmonoyl-CoA ⇌ H(+) + CoA + (+)-7-iso-jasmonate  (intracellular)
   Genes: MetaCyc_GHBE_444_MONOMER or MetaCyc_GHBE_1837_MONOMER
   KEGG R07902

3. R07895 (MNXR17654_i), EC 2.3.1.16
   CoA + OPC6-3-ketoacyl-CoA ⇌ acetyl-CoA(4-) + OPC4-CoA  (intracellular)
   Genes: Mpe_A0416 or Mpe_A0879 or MetaCyc_GHBE_888_MONOMER
   KEGG R07895

4. R07891 (MNXR17650_i), EC 2.3.1.16
   CoA + OPC8-3-ketoacyl-CoA ⇌ acetyl-CoA(4-) + OPC6-CoA  (intracellular)
   Genes: Mpe_A0416 or Mpe_A0879 or MetaCyc_GHBE_888_MONOMER
   KEGG R07891

5. R07859 (MNXR48832_i), EC 3.1.1.4
   alpha-linolenate + 1-acylglycerophosphocholine ⇌ a 1,2-diacyl-sn-glycero-3-phosphocholine + H2O  (intracellular)
   Genes: Mpe_A3505
   KEGG R07859

6. R07860 (MNXR60536_i), EC 3.1.1.32
   2-acylglycerophosphocholine + alpha-linolenate ⇌ a 1,2-diacyl-sn-glycero-3-phosphocholine + H2O  (intracellular)
   Genes: Mpe_A3505
   KEGG R07860

7. R07898 (MNXR17657_i), EC 1.1.1.211, 1.1.1.35
   H(+) + NADH(2-) + OPC4-3-ketoacyl-CoA ⇌ OPC4-3-hydroxyacyl-CoA + NAD(+)  (intracellular)
   Genes: MetaCyc_GHBE_4446_MONOMER or MetaCyc_GHBE_423_MONOMER or MetaCyc_GHBE_889_MONOMER or MetaCyc_GHBE_909_MONOMER or MetaCyc_GHBE_1797_MONOMER or MetaCyc_GHBE_2521_MONOMER
   KEGG R07898

8. R07897 (MNXR17656_i), EC 4.2.1.17, 4.2.1.74
   H2O + OPC4-trans-2-enoyl-CoA ⇌ OPC4-3-hydroxyacyl-CoA  (intracellular)
   Genes: MetaCyc_GHBE_3723_MONOMER or MetaCyc_GHBE_4117_MONOMER or MetaCyc_GHBE_420_MONOMER or MetaCyc_GHBE_605_MONOMER or MetaCyc_GHBE_890_MONOMER or MetaCyc_GHBE_902_MONOMER or MetaCyc_GHBE_993_MONOMER or MetaCyc_GHBE_1457_MONOMER or MetaCyc_GHBE_1973_MONOMER
   KEGG R07897

9. R07894 (MNXR17653_i), EC 1.1.1.211, 1.1.1.35
   H(+) + NADH(2-) + OPC6-3-ketoacyl-CoA ⇌ OPC6-3-hydroxyacyl-CoA + NAD(+)  (intracellular)
   Genes: MetaCyc_GHBE_4446_MONOMER or MetaCyc_GHBE_423_MONOMER or MetaCyc_GHBE_889_MONOMER or MetaCyc_GHBE_909_MONOMER or MetaCyc_GHBE_1797_MONOMER or MetaCyc_GHBE_2521_MONOMER
   KEGG R07894

10. R07893 (MNXR17652_i), EC 4.2.1.17, 4.2.1.74
   H2O + OPC6-trans-2-enoyl-CoA ⇌ OPC6-3-hydroxyacyl-CoA  (intracellular)
   Genes: MetaCyc_GHBE_3723_MONOMER or MetaCyc_GHBE_4117_MONOMER or MetaCyc_GHBE_420_MONOMER or MetaCyc_GHBE_605_MONOMER or MetaCyc_GHBE_890_MONOMER or MetaCyc_GHBE_902_MONOMER or MetaCyc_GHBE_993_MONOMER or MetaCyc_GHBE_1457_MONOMER or MetaCyc_GHBE_1973_MONOMER
   KEGG R07893

11. R07890 (MNXR17649_i), EC 1.1.1.211, 1.1.1.35
   H(+) + NADH(2-) + OPC8-3-ketoacyl-CoA ⇌ OPC8-3-hydroxyacyl-CoA + NAD(+)  (intracellular)
   Genes: MetaCyc_GHBE_4446_MONOMER or MetaCyc_GHBE_423_MONOMER or MetaCyc_GHBE_889_MONOMER or MetaCyc_GHBE_909_MONOMER or MetaCyc_GHBE_1797_MONOMER or MetaCyc_GHBE_2521_MONOMER
   KEGG R07890

12. R07889 (MNXR17648_i), EC 4.2.1.17, 4.2.1.74
   H2O + OPC8-trans-2-enoyl-CoA ⇌ OPC8-3-hydroxyacyl-CoA  (intracellular)
   Genes: MetaCyc_GHBE_3723_MONOMER or MetaCyc_GHBE_4117_MONOMER or MetaCyc_GHBE_420_MONOMER or MetaCyc_GHBE_605_MONOMER or MetaCyc_GHBE_890_MONOMER or MetaCyc_GHBE_902_MONOMER or MetaCyc_GHBE_993_MONOMER or MetaCyc_GHBE_1457_MONOMER or MetaCyc_GHBE_1973_MONOMER
   KEGG R07889

Genes: Mpe_A0416, Mpe_A0879, MetaCyc_GHBE_888_MONOMER, Mpe_A3505, MetaCyc_GHBE_4446_MONOMER, MetaCyc_GHBE_423_MONOMER, MetaCyc_GHBE_889_MONOMER, MetaCyc_GHBE_909_MONOMER, MetaCyc_GHBE_1797_MONOMER, MetaCyc_GHBE_2521_MONOMER, MetaCyc_GHBE_3723_MONOMER, MetaCyc_GHBE_4117_MONOMER, MetaCyc_GHBE_420_MONOMER, MetaCyc_GHBE_605_MONOMER, MetaCyc_GHBE_890_MONOMER, MetaCyc_GHBE_902_MONOMER, MetaCyc_GHBE_993_MONOMER, MetaCyc_GHBE_1457_MONOMER, MetaCyc_GHBE_1973_MONOMER, MetaCyc_GHBE_444_MONOMER, MetaCyc_GHBE_1837_MONOMER